Peptide metabolism in Staphylococcus epidermidis VCU028
Subsystem of AGORA2 Staphylococcus epidermidis VCU028, a genome-scale metabolic model of Staphylococcus epidermidis VCU028, version 2.01. It holds 18 reactions and 4 genes.

1. Hydrolysis of L-alanyl-L-aspartate (ALAASP1c), EC 3.4.11.23
   L-alanyl-L-aspartate + H2O <-> L-alanine + L-aspartate  (cytosol)
   Genes: (SEVCU028_RS03760 or WP_001830397.1) or SEVCU028_RS08630 or SEVCU028_RS10240
   MetaNetX MNXR63966

2. Hydrolysis of L-alanyl-L-glutamine (ALAGLN1c), EC 3.4.11.23
   L-alanyl-L-glutamine + H2O <-> L-alanine + L-glutamine  (cytosol)
   Genes: (WP_001830397.1 or SEVCU028_RS03760) or SEVCU028_RS08630 or SEVCU028_RS10240
   MetaNetX MNXR63967

3. Hydrolysis of L-alanyl-L-glutamate (ALAGLU1c), EC 3.4.11.23
   L-alanyl-L-glutamate + H2O <-> L-alanine + L-glutamate  (cytosol)
   Genes: (SEVCU028_RS03760 or WP_001830397.1) or SEVCU028_RS08630 or SEVCU028_RS10240
   MetaNetX MNXR46338

4. Hydrolysis of L-alanylglycine (ALAGLY1c), EC 3.4.11.23
   L-alanylglycine + H2O <-> L-alanine + Glycine  (cytosol)
   Genes: (WP_001830397.1 or SEVCU028_RS03760) or SEVCU028_RS08630 or SEVCU028_RS10240
   MetaNetX MNXR63968

5. Hydrolysis of L-alanyl-L-histidine (ALAHIS1c), EC 3.4.11.23
   L-alanyl-L-histidine + H2O <-> L-alanine + L-histidine  (cytosol)
   Genes: (WP_001830397.1 or SEVCU028_RS03760) or SEVCU028_RS08630 or SEVCU028_RS10240
   MetaNetX MNXR63969

6. Hydrolysis of L-alanyl-L-leucine (ALALEU1c), EC 3.4.11.23
   L-alanyl-L-leucine + H2O <-> L-alanine + L-leucine  (cytosol)
   Genes: (SEVCU028_RS03760 or WP_001830397.1) or SEVCU028_RS08630 or SEVCU028_RS10240
   MetaNetX MNXR14387

7. Hydrolysis of L-alanyl-L-threonine (ALATHR1c), EC 3.4.11.23
   L-alanyl-L-threonine + H2O <-> L-alanine + L-threonine  (cytosol)
   Genes: (SEVCU028_RS03760 or WP_001830397.1) or SEVCU028_RS08630 or SEVCU028_RS10240
   MetaNetX MNXR80879

8. Hydrolysis of L-methionyl-L-alanine (METALA1c), EC 3.4.11.23
   H2O + L-methionyl-L-alanine <-> L-alanine + L-methionine  (cytosol)
   Genes: (WP_001830397.1 or SEVCU028_RS03760) or SEVCU028_RS08630 or SEVCU028_RS10240
   MetaNetX MNXR80876

9. Hydrolysis of Glycyl-L-methionine (GLYMET1c), EC 3.4.11.23
   Glycyl-L-methionine + H2O <-> Glycine + L-methionine  (cytosol)
   Genes: (WP_001830397.1 or SEVCU028_RS03760) or SEVCU028_RS08630 or SEVCU028_RS10240
   MetaNetX MNXR63965

10. Hydrolysis of Glycyl-L-asparagine (GLYASN1c), EC 3.4.11.23
   Glycyl-L-asparagine + H2O <-> L-asparagine + Glycine  (cytosol)
   Genes: (WP_001830397.1 or SEVCU028_RS03760) or SEVCU028_RS08630 or SEVCU028_RS10240
   MetaNetX MNXR63971

11. Hydrolysis of Glycyl-L-aspartate (GLYASP1c), EC 3.4.11.23
   Glycyl-L-aspartate + H2O <-> L-aspartate + Glycine  (cytosol)
   Genes: (SEVCU028_RS03760 or WP_001830397.1) or SEVCU028_RS08630 or SEVCU028_RS10240
   MetaNetX MNXR63975

12. Hydrolysis of Glycyl-L-glutamine (GLYGLN1c), EC 3.4.11.23
   Glycyl-L-glutamine + H2O <-> L-glutamine + Glycine  (cytosol)
   Genes: (SEVCU028_RS03760 or WP_001830397.1) or SEVCU028_RS08630 or SEVCU028_RS10240
   MetaNetX MNXR63972

13. Hydrolysis of Glycyl-L-glutamate (GLYGLU1c), EC 3.4.11.23
   Glycyl-L-glutamate + H2O <-> L-glutamate + Glycine  (cytosol)
   Genes: (SEVCU028_RS03760 or WP_001830397.1) or SEVCU028_RS08630 or SEVCU028_RS10240
   MetaNetX MNXR63973

14. Hydrolysis of Glycylleucine (GLYLEUHYDROc), EC 3.4.11.2
   Glycylleucine + H2O <-> Glycine + L-leucine  (cytosol)
   Genes: (SEVCU028_RS03760 or WP_001830397.1) or SEVCU028_RS08630 or SEVCU028_RS10240
   MetaNetX MNXR100349

15. Hydrolysis of Glycylphenylalanine (GLYPHEHYc), EC 3.4.11.2
   Glycylphenylalanine + H2O <-> Glycine + L-phenylalanine  (cytosol)
   Genes: (SEVCU028_RS03760 or WP_001830397.1) or SEVCU028_RS08630 or SEVCU028_RS10240
   MetaNetX MNXR100357

16. Hydrolysis of Prolylglycine (GLYPROPRO1c), EC 3.4.13.18
   Glycylproline + H2O <-> Glycine + L-proline  (cytosol)
   Genes: (SEVCU028_RS03760 or WP_001830397.1) or SEVCU028_RS08630 or SEVCU028_RS10240
   MetaNetX MNXR100360

17. Hydrolysis of Glycyl-L-tyrosine (GLYTYR1c), EC 3.4.11.23
   Glycyl-L-tyrosine + H2O <-> Glycine + L-tyrosine  (cytosol)
   Genes: (WP_001830397.1 or SEVCU028_RS03760) or SEVCU028_RS08630 or SEVCU028_RS10240
   MetaNetX MNXR29607

18. Gly-Cys aminopeptidase (AMPTASEGC)
   Gly-Cys + H2O -> L-cysteine + Glycine  (cytosol)
   Genes: (WP_001830397.1 or SEVCU028_RS03760) or SEVCU028_RS08630 or SEVCU028_RS10240
   MetaNetX MNXR29604

Genes: SEVCU028_RS03760, WP_001830397.1, SEVCU028_RS08630, SEVCU028_RS10240